Folate metabolism in Edwardsiella tarda FL6-60
Subsystem of AGORA 1.03 Edwardsiella tarda FL6-60, a genome-scale metabolic model of Edwardsiella tarda FL6-60. It holds 28 reactions and 22 genes.

reaction | equation | compartment | EC | gene rule | PMID
ADCS: 4-amino-4-deoxychorismate synthase | chorismate + L-glutamine => 4-amino-4-deoxychorismate + L-glutamate(1-) | cytosol | 2.6.1.85 | 6666666.59001.peg.1724 or 6666666.59001.peg.3083 or 6666666.59001.peg.1474 | -
ADCL: 4-aminobenzoate synthase | 4-amino-4-deoxychorismate => 4-Aminobenzoate + H+ + pyruvate | cytosol | 4.1.3.38 | 6666666.59001.peg.1971 | -
DHPS: dihydropteroate synthase | 2-Amino-4-hydroxy-6-hydroxymethyl-7,8-dihydropteridine + 4-Aminobenzoate => Dihydropteroate + H2O | cytosol | - | 6666666.59001.peg.365 | -
DHFS: dihydrofolate synthase | ATP + Dihydropteroate + L-glutamate(1-) => ADP + 7,8-Dihydrofolate + H+ + phosphate | cytosol | 6.3.2.12, 6.3.2.17 | 6666666.59001.peg.2277 and 6666666.59001.peg.2277 | -
DHFOR2: dihydrofolate reductase | 7,8-Dihydrofolate + NADP+ <=> Folate + NADPH | cytosol | - | 6666666.59001.peg.556 or 6666666.59001.peg.1641 | -
DHFR: Dihydrofolate Reductase | 7,8-Dihydrofolate + H+ + NADPH <=> NADP+ + 5,6,7,8-Tetrahydrofolate | cytosol | 1.5.1.3 | 6666666.59001.peg.556 or 6666666.59001.peg.1641 | -
FPGS: Folylpolyglutamate Synthetase | ATP + 4 L-glutamate(1-) + 5,6,7,8-Tetrahydrofolate => pentaglutamyl folate (THF) + ADP + 3 H2O + H+ + phosphate | cytosol | - | 6666666.59001.peg.2264 | -
FPGS_tm: TetrahydrofolateL-glutamate gamma-ligase (ADP-forming) | ATP + L-glutamate(1-) + 5,6,7,8-Tetrahydrofolate => ADP + H+ + phosphate + Tetrahydrofolyl-[Glu](2) | cytosol | 6.3.2.17 | 6666666.59001.peg.2277 and 6666666.59001.peg.2277 | -
FTHFL: Formate-Tetrahydrofolate Ligase | ATP + Formate + 5,6,7,8-Tetrahydrofolate => 10-Formyltetrahydrofolate + ADP + phosphate | cytosol | - | 6666666.59001.peg.1594 | -
FPGS7: Folylpolyglutamate Synthetase (10Fthf) | 10-Formyltetrahydrofolate + ATP + 4 L-glutamate(1-) => 10-formyltetrahydrofolate-[Glu](5) + ADP + 3 H2O + H+ + phosphate | cytosol | - | 6666666.59001.peg.2277 and 6666666.59001.peg.2277 | -
FTHFD: formyltetrahydrofolate deformylase | 10-Formyltetrahydrofolate + H2O => Formate + H+ + 5,6,7,8-Tetrahydrofolate | cytosol | 3.5.1.10 | 6666666.59001.peg.1441 | -
MTHFC: Methenyltetrahydrofolate Cyclohydrolase | H2O + 5,10-Methenyltetrahydrofolate <=> 10-Formyltetrahydrofolate + H+ | cytosol | 1.5.1.15, 3.5.4.9 | (6666666.59001.peg.2535 and 6666666.59001.peg.2535) or 6666666.59001.peg.1594 | -
DHPS2: dihydropteroate synthase | 4-Aminobenzoate + 6-hydroxymethyl-dihydropterin pyrophosphate => Dihydropteroate + Diphosphate | cytosol | 2.5.1.15 | 6666666.59001.peg.364 | -
FOLD3: dihydropteroate synthase | 2-Amino-4-hydroxy-6-hydroxymethyl-7,8-dihydropteridine diphosphate + 4-Aminobenzoate => Dihydropteroate + Diphosphate | cytosol | 2.5.1.15 | 6666666.59001.peg.365 | -
AKP1: alkaline phosphatase (Dihydroneopterin) | 7,8-dihydroneopterin 3-triphosphate(4-) + 3 H2O => Dihydroneopterin + 2 H+ + 3 phosphate | cytosol | 3.1.3.1 | 6666666.59001.peg.2735 | -
DHNPA: dihydroneopterin aldolase | Dihydroneopterin => 2-Amino-4-hydroxy-6-hydroxymethyl-7,8-dihydropteridine + glycolaldehyde | cytosol | - | 6666666.59001.peg.423 | -
HPPK: 2-amino-4-hydroxy-6-hydroxymethyldihydropteridine diphosphokinase | 2-Amino-4-hydroxy-6-hydroxymethyl-7,8-dihydropteridine + ATP => 2-Amino-4-hydroxy-6-hydroxymethyl-7,8-dihydropteridine diphosphate + AMP + H+ | cytosol | - | 6666666.59001.peg.644 | -
DHNPA2: dihydroneopterin aldolase | Dihydroneopterin => 6-hydroxymethyl dihydropterin + glycolaldehyde | cytosol | - | 6666666.59001.peg.422 | -
HPPK2: 6-hydroxymethyl-dihydropterin pyrophosphokinase | 6-hydroxymethyl dihydropterin + ATP => 6-hydroxymethyl-dihydropterin pyrophosphate + AMP + H+ | cytosol | 2.7.6.3 | 6666666.59001.peg.646 | -
DNTPPA: Dihydroneopterin triphosphate pyrophosphatase | 7,8-dihydroneopterin 3-triphosphate(4-) + H2O => Dihydroneopterin monophosphate + H+ + Diphosphate | cytosol | 3.6.1.67 | 6666666.59001.peg.1380 | -
FTHFCL: 5-Formethyltetrahydrofolate Cyclo-Ligase | 5-formyltetrahydrofolate(2-) + ATP => ADP + 5,10-Methenyltetrahydrofolate + phosphate | cytosol | 6.3.3.2 | 6666666.59001.peg.2797 | -
MTHFD: Methylenetetrahydrofolate Dehydrogenase (NADP) | 5,10-Methylenetetrahydrofolate + NADP+ <=> 5,10-Methenyltetrahydrofolate + NADPH | cytosol | 1.5.1.5 | 6666666.59001.peg.2535 and 6666666.59001.peg.2535 | -
METFR: methylenetetrahydrofolate reductase NADPH2 | 5-Methyltetrahydrofolate + NADP+ <=> 2 H+ + 5,10-Methylenetetrahydrofolate + NADPH | cytosol | - | 6666666.59001.peg.3298 | -
r0792: 5-Methyltetrahydrofolate:NAD+ Oxidoreductase / Ec:1.5.1.20 | 5-Methyltetrahydrofolate + NAD+ <=> 2 H+ + 5,10-Methylenetetrahydrofolate + NADH | cytosol | - | 6666666.59001.peg.3298 | -
r0120: GTP 7, 8-8, 9-Dihydrolase | GTP + H2O => Formamidopyrimidine nucleoside triphosphate | cytosol | 3.5.4.16 | 6666666.59001.peg.1110 | -
r0775: Formamidopyrimidine Nucleoside Triphosphate 7, 8-8, 9-Dihydrolase | Formamidopyrimidine nucleoside triphosphate + H2O => 2,5-Diaminopyrimidine nucleoside triphosphate + Formate + H+ | cytosol | 3.5.4.16 | 6666666.59001.peg.1110 | -
r0777: GTP 7, 8-8, 9-Dihydrolase | 2,5-Diaminopyrimidine nucleoside triphosphate => 2,5-Diamino-6-(5-triphosphoryl-3,4-trihydroxy-2-oxopentyl)- amino-4-oxopyrimidine | cytosol | 3.5.4.16 | 6666666.59001.peg.1110 | -
r0708: 2-Amino-4-Hydroxy-6- (Erythro-1, 2, 3-Trihydroxypropyl) Dihydropteridine Triphosphate 7, 8-8, 9-Dihydrolase | 7,8-dihydroneopterin 3-triphosphate(4-) + H2O => 2,5-Diamino-6-(5-triphosphoryl-3,4-trihydroxy-2-oxopentyl)- amino-4-oxopyrimidine | cytosol | 3.5.4.16 | 6666666.59001.peg.1110 | -